Nicotinate and nicotinamide metabolism - Yersinia pseudotuberculosis PB1/+ (serotype 1B)
KEGG pathway ypb00760
Organism: Yersinia pseudotuberculosis PB1/+ (serotype 1B) (Prokaryotes > Bacteria > Enterobacteria > Yersinia)
Projected from a reference pathway through KEGG orthologs, so not all of it need apply to this organism.
Class: Metabolism > Metabolism of cofactors and vitamins

## NAD biosynthesis, aspartate => quinolinate => NAD (module M00115, complete in this genome)
1. L-Aspartate => Iminoaspartate. L-Aspartate + Oxygen <=> Iminoaspartate + Hydrogen peroxide (R00481, EC 1.4.3.16). Catalysed by L-aspartate oxidase: YPTS_3009.
2. Iminoaspartate => Quinolinate. Quinolinate + 2 H2O + Orthophosphate <=> Iminoaspartate + Glycerone phosphate (R04292, EC 2.5.1.72). Catalysed by quinolinate synthase: YPTS_1239.
3. Quinolinate => Nicotinate D-ribonucleotide. Nicotinate D-ribonucleotide + Diphosphate + CO2 <=> Quinolinate + 5-Phospho-alpha-D-ribose 1-diphosphate (R03348, EC 2.4.2.19). Catalysed by nicotinate-nucleotide pyrophosphorylase (carboxylating): YPTS_0737.
4. Nicotinate D-ribonucleotide <=> Deamino-NAD+. ATP + Nicotinate D-ribonucleotide <=> Diphosphate + Deamino-NAD+ (R03005, EC 2.7.7.1, 2.7.7.18). Catalysed by nicotinate-nucleotide adenylyltransferase: YPTS_1157; HTH-type transcriptional regulator, transcriptional repressor of NAD biosynthesis genes: YPTS_0610.
5. Deamino-NAD+ => NAD+. ATP + Deamino-NAD+ + L-Glutamine + H2O <=> AMP + Diphosphate + NAD+ + L-Glutamate (R00257, EC 6.3.5.1). Catalysed by NAD+ synthase (glutamine-hydrolysing): YPTS_2982.

## Further reactions
Succinate semialdehyde => Succinate. Succinate semialdehyde + NAD+ + H2O <=> Succinate + NADH + H+ (R00713, EC 1.2.1.16). Catalysed by succinate-semialdehyde dehydrogenase / glutarate-semialdehyde dehydrogenase: YPTS_1415, YPTS_3731.
Succinate semialdehyde => Succinate. Succinate semialdehyde + NADP+ + H2O <=> Succinate + NADPH + H+ (R00714, EC 1.2.1.16, 1.2.1.79). Catalysed by succinate-semialdehyde dehydrogenase / glutarate-semialdehyde dehydrogenase: YPTS_1415, YPTS_3731.
Nicotinate D-ribonucleotide <=> Nicotinate. Nicotinate D-ribonucleotide + Diphosphate + ADP + Orthophosphate <=> Nicotinate + 5-Phospho-alpha-D-ribose 1-diphosphate + ATP + H2O + H+ (R01724, EC 6.3.4.21). Catalysed by nicotinate phosphoribosyltransferase: YPTS_1539.
Nicotinate D-ribonucleotide => Nicotinate D-ribonucleoside. Nicotinate D-ribonucleotide + H2O <=> Nicotinate D-ribonucleoside + Orthophosphate (R03346, EC 3.1.3.5). Catalysed by 5'-nucleotidase: YPTS_1174; 5'/3'-nucleotidase: YPTS_0807.
Nicotinate D-ribonucleoside <=> Nicotinate. Nicotinate D-ribonucleoside + Orthophosphate <=> Nicotinate + alpha-D-Ribose 1-phosphate + H+ (R02295, EC 2.4.2.1). Catalysed by purine-nucleoside phosphorylase: YPTS_1281; purine-nucleoside phosphorylase: YPTS_0606.
Deamino-NAD+ => Nicotinate D-ribonucleotide. Deamino-NAD+ + H2O <=> AMP + Nicotinate D-ribonucleotide (R03004, EC 3.6.1.22, 3.6.1.9). Catalysed by NAD+ diphosphatase: YPTS_0313; nucleoside triphosphate diphosphatase: YPTS_0786.
NAD+ => Nicotinamide. NAD+ + H2O <=> Nicotinamide + ADP-ribose (R00102, EC 3.2.2.5). Catalysed by NAD(P)(+) glycohydrolase toxin Tse6: YPTS_3994.
Nicotinamide => Nicotinate. Nicotinamide + H2O <=> Nicotinate + Ammonia (R01268, EC 3.5.1.19). Catalysed by nicotinamidase/pyrazinamidase: YPTS_2149.
NAD+ => Nicotinamide D-ribonucleotide. NAD+ + H2O <=> AMP + Nicotinamide D-ribonucleotide (R00103, EC 3.6.1.22, 3.6.1.9). Catalysed by NAD+ diphosphatase: YPTS_0313; nucleoside triphosphate diphosphatase: YPTS_0786.
Nicotinamide D-ribonucleotide <=> NAD+. ATP + Nicotinamide D-ribonucleotide <=> Diphosphate + NAD+ (R00137, EC 2.7.7.1, 2.7.7.18). Catalysed by nicotinate-nucleotide adenylyltransferase: YPTS_1157; HTH-type transcriptional regulator, transcriptional repressor of NAD biosynthesis genes: YPTS_0610.
NAD+ => NADP+. ATP + NAD+ <=> ADP + NADP+ (R00104, EC 2.7.1.23). Catalysed by NAD+ kinase: YPTS_1217.
NAD+ <=> NADP+. NADPH + NAD+ <=> NADP+ + NADH (R00112, EC 1.6.1.1). Catalysed by NAD(P) transhydrogenase: YPTS_0127.
NAD+ => Nicotinamide. NAD+ + Histone N6-acetyl-L-lysine + H2O <=> Nicotinamide + Histone-L-lysine + O-Acetyl-ADP-ribose + H+ (R10633, EC 2.3.1.286). Catalysed by NAD-dependent protein deacetylase/lipoamidase: YPTS_2522.
NAD+ => Nicotinamide. NAD+ + Protein N6-acetyl-L-lysine + H2O <=> Nicotinamide + Protein lysine + O-Acetyl-ADP-ribose + H+ (R10634, EC 2.3.1.286). Catalysed by NAD-dependent protein deacetylase/lipoamidase: YPTS_2522.
NAD+ <=> NADP+. NADPH + NAD+ + H+ <=> NADP+ + NADH + H+ (R13176, EC 7.1.1.1). Catalysed by proton-translocating NAD(P)+ transhydrogenase subunit alpha: YPTS_2303; proton-translocating NAD(P)+ transhydrogenase subunit beta: YPTS_2302.
Nicotinamide D-ribonucleotide => Nicotinate D-ribonucleotide. Nicotinamide D-ribonucleotide + H2O <=> Nicotinate D-ribonucleotide + Ammonia (R02322, EC 3.5.1.42). Catalysed by nicotinamide-nucleotide amidase: YPTS_0858.
Nicotinamide D-ribonucleotide => Nicotinamide-beta-riboside. Nicotinamide D-ribonucleotide + H2O <=> Nicotinamide-beta-riboside + Orthophosphate (R02323, EC 3.1.3.5). Catalysed by 5'-nucleotidase: YPTS_1174; 5'/3'-nucleotidase: YPTS_0807.
Nicotinamide-beta-riboside <=> Nicotinamide. Nicotinamide-beta-riboside + Orthophosphate <=> Nicotinamide + alpha-D-Ribose 1-phosphate (R02294, EC 2.4.2.1). Catalysed by purine-nucleoside phosphorylase: YPTS_1281; purine-nucleoside phosphorylase: YPTS_0606.
Nicotinamide-beta-riboside => Nicotinamide D-ribonucleotide. ATP + Nicotinamide-beta-riboside <=> ADP + Nicotinamide D-ribonucleotide (R02324, EC 2.7.1.22). Catalysed by HTH-type transcriptional regulator, transcriptional repressor of NAD biosynthesis genes: YPTS_0610.

## Modules complete in this genome
NAD biosynthesis, aspartate => quinolinate => NAD (M00115)
